AGORA2 Staphylococcus aureus subsp aureus CIG1165: Reactions with no subsystem
Organism: Staphylococcus aureus subsp aureus CIG1165
13 reactions and 19 genes.

1. ATP synthase (four protons for one ATP), EC 3.6.3.14
   ADP [cytosol] + 4 H+ [extracellular space] + phosphate [cytosol] -> ATP [cytosol] + H2O [cytosol] + 3 H+ [cytosol]
   Genes: DH41_RS17240 and unknown genes and DH41_RS17250 and DH41_RS17245 and DH41_RS17235 and DH41_RS17230 and unknown gene

2. cytochrome oxidase bd (ubiquinol-8: 2 protons), EC 1.10.3.14
   2 H+ [cytosol] + 0.5 O2 [cytosol] + Ubiquinol-8 [cytosol] -> H2O [cytosol] + 2 H+ [extracellular space] + Ubiquinone-8 [cytosol]
   Genes: 931434.3.1536.peg or 931434.3.1537.peg

3. hydrogenase (ubiquinone-8: 2 protons), EC 1.12.99.6
   Hydrogen [cytosol] + 2 H+ [cytosol] + Ubiquinone-8 [cytosol] -> 2 H+ [extracellular space] + Ubiquinol-8 [cytosol]
   Genes: DH41_RS12015 and unknown genes

4. NADH dehydrogenase (ubiquinone-8 ), EC 1.6.5.3
   H+ + NADH + Ubiquinone-8 -> NAD+ + Ubiquinol-8  (cytosol)
   Genes: (DH41_RS11310 or DH41_RS11325) or DH41_RS09160

5. Nitrate reductase (Ubiquinol-8), EC 1.7.99.4
   2 H+ [cytosol] + Nitrate [cytosol] + Ubiquinol-8 [cytosol] -> H2O [cytosol] + 2 H+ [extracellular space] + Nitrite [cytosol] + Ubiquinone-8 [cytosol]
   Genes: 931434.3.225_3.peg or 931434.3.226_4.peg or 931434.3.227_2.peg or 931434.3.228_1.peg

6. Cytochrome oxidase, proton pump (Menaquinol), EC 1.10.3.12
   4 H+ [cytosol] + Menaquinol 8 [cytosol] + 0.5 O2 [cytosol] -> H2O [cytosol] + 4 H+ [extracellular space] + Menaquinone 8 [cytosol]
   Genes: 931434.3.1508_10.peg or 931434.3.1509_9.peg or 931434.3.1510_11.peg or 931434.3.1511_12.peg

7. NADH dehydrogenase (menaquinone-8 & 0 protons), EC 1.6.5.3
   H+ + Menaquinone 8 + NADH -> Menaquinol 8 + NAD+  (cytosol)
   Genes: (DH41_RS11310 or DH41_RS11325) or DH41_RS09160

8. cytochrome oxidase bd (menaquinol-8: 2 protons), EC 1.10.3.12
   2 H+ [cytosol] + Menaquinol 8 [cytosol] + 0.5 O2 [cytosol] -> H2O [cytosol] + 2 H+ [extracellular space] + Menaquinone 8 [cytosol]
   Genes: 931434.3.1536.peg or 931434.3.1537.peg

9. bio1
   0.0079397 10-Formyltetrahydrofolate + 0.0079397 2-Demethylmenaquinone 8 + 0.0079397 5-Methyltetrahydrofolate + 0.0079397 acyl carrier protein + 0.0018061 Peptidoglycan polymer (n subunits) + 0.0079397 Adenosylcobalamin + 0.0018061 Anteisoheptadecanoyllipoteichoic acid (n=24), linked, unsubstituted + 0.0018061 Anteisoheptadecanoyllipoteichoic acid (n=24), linked, N-acetyl-D-glucosamine + 0.0018061 Anteisoheptadecanoyllipoteichoic acid (n=24), linked, D-alanine substituted + 0.0018061 Anteisoheptadecanoyllipoteichoic acid (n=24), linked, glucose substituted + 0.26756 L-alanine + 0.0079397 S-Adenosyl-L-methionine + 0.1934 L-arginine + 0.14833 L-asparagine + 0.14833 L-aspartate + 41.2914 ATP + 0.0079397 calcium(2+) + 0.0079397 Chloride + 0.0085871 cardiolipin (tetraoctadecanoyl, n-C18:0) + 0.0085871 cardiolipin (14-methyl-hexadecanoyl, anteiso-C17) + 0.0085871 cardiolipin (15-methyl-hexadecanoyl, iso-C17) + 0.0079397 CoA + 0.0079397 Co2+ + 0.026124 CTP + 0.0079397 Cu2+ + 0.056954 L-cysteine + 0.018089 dATP + 0.0087892 dCTP + 0.0087892 dGTP + DNA replication + 0.018089 dTTP + 0.0079397 FAD + 0.0079397 Fe2+ + 0.0079397 Fe3+ + 0.261 L-glutamine + 0.261 L-glutamate + 0.40933 Glycine + 0.0018061 glycerol teichoic acid (n=45), linked, unsubstituted + 0.0018061 glycerol teichoic acid (n=45), linked, D-ala substituted + 0.0018061 glycerol teichoic acid (n=45), linked, glucose substituted + 0.0079397 Reduced glutathione + 0.042403 GTP + 41.257 H+ + 0.081948 L-histidine + 0.0018061 Isoheptadecanoyllipoteichoic acid (n=24), linked, unsubstituted + 0.0018061 Isoheptadecanoyllipoteichoic acid (n=24), linked, N-acetyl-D-glucosamine + 0.0018061 Isoheptadecanoyllipoteichoic acid (n=24), linked, D-alanine substituted + 0.0018061 Isoheptadecanoyllipoteichoic acid (n=24), linked, glucose substituted + 0.27043 L-isoleucine + 0.0079397 potassium + 0.34746 L-leucine + 0.3237 L-lysine + 0.1135 L-methionine + 0.0079397 magnesium + 0.0079397 Mn2+ + 0.0079397 Menaquinone 8 + 0.0079397 NAD+ + 0.0079397 NADP+ + 0.0085871 phosphatidylethanolamine (dioctadecanoyl, n-C18:0) + 0.0085871 Phosphatidylethanolamine (14-methyl-hexadecanoyl, anteiso-C17) + 0.0085871 Phosphatidylethanolamine (15-methyl-hexadecanoyl, iso-C17) + 0.0085871 Phosphatidylglycerol (dioctadecanoyl, n-C18:0) + 0.0085871 Phosphatidylglycerol (14-methyl-hexadecanoyl, anteiso-C17) + 0.0085871 Phosphatidylglycerol (15-methyl-hexadecanoyl, iso-C17) + 0.17619 L-phenylalanine + 0.0079397 Protoheme + 0.16103 L-proline + Protein biosynthesis + 0.0079397 Putrescine + 0.0079397 Pyridoxal 5-phosphate + 0.0079397 Ubiquinone-8 + 0.0079397 Riboflavin + RNA transcription + 0.21675 L-serine + 0.0079397 Siroheme + 0.0079397 sulfate + 0.0079397 Spermidine + 0.0018061 Stearoyllipoteichoic acid (n=24), linked, unsubstituted + 0.0018061 Stearoyllipoteichoic acid (n=24), linked, N-acetyl-D-glucosamine + 0.0018061 Stearoyllipoteichoic acid (n=24), linked, D-alanine substituted + 0.0018061 Stearoyllipoteichoic acid (n=24), linked, glucose substituted + 0.0018061 minor teichoic acid (acetylgalactosamine glucose phosphate, n=30) + 0.001806 teichuronic acid (GlcA + GalNac, 45 repeating unit) + 0.0079397 5,6,7,8-Tetrahydrofolate + 0.0079397 Thiamine diphosphate + 0.18684 L-threonine + 0.054496 L-tryptophan + 0.11104 L-tyrosine + 0.0018061 Undecaprenyl diphosphate + 0.001806 UDP-D-glucuronate + 0.028225 UTP + 0.30772 L-valine + 0.0079397 Zinc -> 0.0072242 Peptidoglycan polymer (n-1 subunits) + 41.257 ADP + 0.0079397 apoprotein + Produced biomass + 0.0079397 Cobinamide + 0.0079397 5,6-Dimethylbenzimidazole + 45.354 H2O + 41.2491 phosphate + 0.1849 Diphosphate  (cytosol)

10. Nitrate reductase (Menaquinol-8), EC 1.7.99.4
   2 H+ [cytosol] + Menaquinol 8 [cytosol] + Nitrate [cytosol] -> H2O [cytosol] + 2 H+ [extracellular space] + Menaquinone 8 [cytosol] + Nitrite [cytosol]
   Genes: 931434.3.225_3.peg or 931434.3.226_4.peg or 931434.3.227_2.peg or 931434.3.228_1.peg

11. Trimethylamine N-oxide reductase (menaquinol 8), EC 1.6.6.9
   H+ + Menaquinol 8 + Trimethylamine N-oxide -> H2O + Menaquinone 8 + trimethylamine  (cytosol)

12. NADH dehydrogenase (demethylmenaquinone-8 & 0 protons), EC 1.6.5.3
   2-Demethylmenaquinone 8 + H+ + NADH -> 2-Demethylmenaquinol 8 + NAD+  (cytosol)
   Genes: (DH41_RS11325 or DH41_RS11310) or DH41_RS09160

13. Trimethylamine N-oxide reductase (demethylmenaquinol 8), EC 1.6.6.9
   2-Demethylmenaquinol 8 + H+ + Trimethylamine N-oxide -> 2-Demethylmenaquinone 8 + H2O + trimethylamine  (cytosol)